Path2Models BMID000000141912: Aminoacyl-tRNA biosynthesis
Organism: Chlorobaculum parvum (strain NCIB 8327)
25 reactions and 45 genes.
The model assigns no subsystems; reactions are grouped by the KEGG pathway of their KEGG reaction, so a group may be only a fragment of its pathway. Arrows are two-way because the pipeline did not curate directions.

reaction | equation | compartment | EC | gene rule | PMID
MNXR55425_i: 10-Formyltetrahydrofolate:L-methionyl-tRNA N-formyltransferase | (6S)-5,6,7,8-tetrahydrofolate + N-formylmethionyl-tRNA(fMet) <=> 10-formyltetrahydrofolate(2-) + Met-tRNA(Met) | intracellular | 2.1.2.9 | Cpar_1549 | -
MNXR48613_i: L-Methionine:tRNAMet ligase (AMP-forming) | H(+) + diphosphate(3-) + AMP + Met-tRNA(Met) <=> ATP + L-methionine zwitterion + tRNA(Met) | intracellular | 6.1.1.10 | Cpar_1243 or MetaCyc_GH95_1276_MONOMER | -
MNXR55176_i: L-Cysteine:tRNA(Cys) ligase (AMP-forming) | H(+) + ATP + L-cysteine zwitterion + tRNA(Cys) <=> diphosphate(3-) + AMP + L-cysteinyl-tRNA(Cys) | intracellular | 6.1.1.16 | Cpar_0208 or MetaCyc_GH95_217_MONOMER | -
MNXR48752_i: L-glutamate:tRNA(Glu) ligase (AMP-forming) | ATP + L-glutamate + tRNA(Glu) <=> diphosphate(3-) + AMP + L-glutamyl-tRNA(Glu) | intracellular | 6.1.1.17, 6.1.1.24 | Cpar_1737 or MetaCyc_GH95_1781_MONOMER | -
MNXR59559_i: Glu-tRNA(Gln):L-glutamine amido-ligase(ADP-forming) | H2O + ATP + L-glutamine zwitterion + L-glutamyl-tRNA(Glu) <=> 2 H(+) + ADP + L-glutamate + Gln-tRNA(Gln) + phosphate | intracellular | 6.3.5.7 | Cpar_0153 or Cpar_0369 or Cpar_1766 or MetaCyc_GH95_161_MONOMER or MetaCyc_GH95_384_MONOMER or MetaCyc_GH95_1810_MONOMER | -
MNXR35885_i: L-Glutamine:tRNA(Gln) ligase (AMP-forming) | H(+) + diphosphate(3-) + AMP + Gln-tRNA(Gln) <=> ATP + L-glutamine zwitterion + tRNA(Gln) | intracellular | 6.1.1.18 | - | -
MNXR36000_i: Asp-tRNA(Asn):L-glutamine amido-ligase (ADP-forming) | H2O + ATP + L-glutamine zwitterion + L-aspartyl-tRNA(Asn) <=> 2 H(+) + ADP + L-glutamate + Asn-tRNA(Asn) + phosphate | intracellular | 6.3.5.6 | Cpar_0153 or Cpar_0369 or Cpar_1766 | -
MNXR48605_i: L-Asparagine:tRNA(Asn) ligase (AMP-forming) | H(+) + diphosphate(3-) + AMP + Asn-tRNA(Asn) <=> L-asparagine zwitterion + ATP + tRNA(Asn) | intracellular | 6.1.1.22 | - | -
MNXR59509_i: L-Glutamate:tRNA(Gln) ligase (AMP-forming) | H(+) + ATP + tRNA(Gln) + L-glutamate <=> diphosphate(3-) + AMP + L-glutamyl-tRNA(Glu) | intracellular | 6.1.1.24 | MetaCyc_GH95_1781_MONOMER | -
MNXR48610_i: L-Isoleucine:tRNA(Ile) ligase (AMP-forming) | H(+) + diphosphate(3-) + AMP + L-isoleucyl-tRNA(Ile) <=> L-isoleucine zwitterion + ATP + tRNA(Ile) | intracellular | 6.1.1.5 | Cpar_1726 or MetaCyc_GH95_1769_MONOMER | -
MNXR48609_i: L-Histidine:tRNA(His) ligase (AMP-forming) | H(+) + diphosphate(3-) + AMP + L-histidyl-tRNA(His) <=> L-histidine zwitterion + ATP + tRNA(His) | intracellular | 6.1.1.21 | Cpar_1798 or MetaCyc_GH95_1844_MONOMER | -
MNXR48614_i: L-Phenylalanine:tRNA(Ala) ligase (AMP-forming) | H(+) + diphosphate(3-) + AMP + L-phenylalanyl-tRNA(Phe) <=> ATP + tRNA(Phe) + L-phenylalanine | intracellular | 6.1.1.20 | Cpar_0114 or Cpar_0697 or MetaCyc_GH95_121_MONOMER or MetaCyc_GH95_722_MONOMER | -
MNXR48603_i: L-Arginine:tRNA(Arg) ligase (AMP-forming) | 2 H(+) + diphosphate(3-) + AMP + Arg-tRNA(Arg) <=> ATP + L-argininium(1+) + tRNA(Arg) | intracellular | 6.1.1.19 | Cpar_2046 or MetaCyc_GH95_2099_MONOMER | -
MNXR48608_i: glycine:tRNA(Gly) ligase (AMP-forming) | H(+) + diphosphate(3-) + AMP + glycyl-tRNA(Gly) <=> glycine + ATP + tRNA(Gly) | intracellular | 6.1.1.14 | Cpar_0022 or MetaCyc_GH95_22_MONOMER | -
MNXR55086_i: L-Aspartate:tRNA(Asp) ligase (AMP-forming) | ATP + L-aspartate(1-) + tRNA(Asp) <=> diphosphate(3-) + AMP + L-aspartyl-tRNA(Asn) | intracellular | 6.1.1.12, 6.1.1.23 | Cpar_1340 or MetaCyc_GH95_1379_MONOMER | -
MNXR48615_i: L-Serine:tRNA(Ser) ligase (AMP-forming) | H(+) + diphosphate(3-) + AMP + L-seryl-tRNA(Ser) <=> ATP + L-serine + tRNA(Ser) | intracellular | 6.1.1.11 | Cpar_0623 or MetaCyc_GH95_642_MONOMER | -
MNXR60695_i: L-serine:tRNASec ligase (AMP-forming) | H(+) + ATP + L-serine + tRNA(Sec) <=> diphosphate(3-) + AMP + L-seryl-tRNA(Sec) | intracellular | 6.1.1.11 | Cpar_0623 or MetaCyc_GH95_642_MONOMER | -
MNXR50045_i: L-Valine:tRNAVal ligase (AMP-forming) | H(+) + diphosphate(3-) + AMP + L-valyl-tRNA(Val) <=> L-valine zwitterion + ATP + tRNA(Val) | intracellular | 6.1.1.9 | Cpar_0406 or MetaCyc_GH95_421_MONOMER | -
MNXR39686_i: L-Alanine:tRNA(Ala) ligase (AMP-forming) | H(+) + diphosphate(3-) + AMP + Ala-tRNA(Ala) <=> ATP + L-alanine zwitterion + tRNA(Ala) | intracellular | 6.1.1.7 | Cpar_1873 or MetaCyc_GH95_1921_MONOMER | -
MNXR55679_i: L-Lysine:tRNALys ligase (AMP-forming) | H(+) + ATP + L-lysinium(1+) + MNXM95609 <=> diphosphate(3-) + AMP + L-lysyl-tRNA(Lys) | intracellular | 6.1.1.6 | Cpar_0776 or MetaCyc_GH95_804_MONOMER | -
MNXR48611_i: L-Leucine:tRNA(Leu) ligase (AMP-forming) | H(+) + diphosphate(3-) + AMP + Leu-tRNA(Leu) <=> L-leucine zwitterion + ATP + tRNA(Leu) | intracellular | 6.1.1.4 | Cpar_0539 or MetaCyc_GH95_554_MONOMER | -
MNXR48616_i: L-Threonine:tRNA(Thr) ligase (AMP-forming) | H(+) + diphosphate(3-) + AMP + L-threonyl-tRNA(Thr) <=> L-threonine zwitterion + ATP + tRNA(Thr) | intracellular | 6.1.1.3 | Cpar_0118 or MetaCyc_GH95_125_MONOMER | -
MNXR48617_i: L-Tryptophan -tRNA(Trp) ligase (AMP-forming) | H(+) + diphosphate(3-) + AMP + L-tryptophyl-tRNA(Trp) <=> ATP + tRNA(Trp) + L-tryptophan zwitterion | intracellular | 6.1.1.2 | Cpar_2044 or MetaCyc_GH95_2097_MONOMER | -
MNXR39679_i: L-Tyrosine:tRNA(Tyr) ligase (AMP-forming) | H(+) + diphosphate(3-) + AMP + L-tyrosyl-tRNA(Tyr) <=> ATP + L-tyrosine zwitterion + tRNA(Tyr) | intracellular | 6.1.1.1 | Cpar_0587 or MetaCyc_GH95_606_MONOMER | -
MNXR39691_i: L-proline:tRNA(Pro) ligase (AMP-forming) | H(+) + diphosphate(3-) + AMP + L-prolyl-tRNA(Pro) <=> L-proline + ATP + tRNA(Pro) | intracellular | 6.1.1.15 | Cpar_1578 or MetaCyc_GH95_1621_MONOMER | -